12633 (SBRG/Pseudomonas_putida_GEMs): Alternate Carbon, Ascorbate and Aldarate Metabolism
Organism: an organism or community that the file does not name
5 reactions and 5 genes.
The model file names no subsystems; reactions are grouped by the subsystem or pathway that their identifiers have in BiGG, VMH, KEGG or MetaCyc, so a group may be only a fragment of its pathway.

1. 5 dehydro 4 deoxyglucarate dehydratase decarboxylating (5DH4DGLCD), EC 4.2.1.41
   5-Dehydro-4-deoxy-D-glucarate + H+ => 2 5 Dioxopentanoate + CO2 + H2O  (cytosol)
   Genes: PP_3599

2. ketoglutarate semialdehyde dehydrogenase (DOPDH), EC 1.2.1.26
   2 5 Dioxopentanoate + H2O + NADP+ <=> 2-Oxoglutarate + 2 H+ + NADPH  (cytosol)
   Genes: PP_3602 or PP_1256

3. 2 5 diketo D gluconate reductase (DKGLCNR3)
   2,5-diketo-D-gluconate + H+ + NADPH => 2-Dehydro-D-gluconate + NADP+  (cytosol)
   Genes: PP_2368

4. galacturonate dehydrogenase (GALURDH), EC 1.1.1.203
   D-Galacturonate + H2O + NAD+ <=> D-Galactarate + 2 H+ + NADH  (cytosol)
   Genes: PP_1171

5. glucoronate dehydrogenase (GLCURDH), EC 1.1.1.203
   D-Glucuronate + H2O + NAD+ <=> D-Glucarate + 2 H+ + NADH  (cytosol)
   Genes: PP_1171

Genes: PP_3599, PP_2368, PP_3602, PP_1256, PP_1171